One subsystem of AGORA2 Salmonella enterica subsp enterica serovar Enteritidis str CHS4, a genome-scale metabolic model of Salmonella enterica subsp enterica serovar Enteritidis str CHS4, version 2.01: 5 reactions and 5 genes.

- D-arabino-6-Phospho-hex-3-ulose ⇌ D-Fructose 6-phosphate in the cytosol. 6-phospho-3-hexuloisomerase (EC 5.3.1.27), encoded by WP_001149563.1 or SEEECHS4_RS31225. MetaNetX MNXR85335.
- alpha,beta-Dihydroxyethyl-ThDP + formaldehyde ⇌ glycerone + proton + Thiamine diphosphate in the cytosol. alpha,beta-Dihydroxyethyl-TPP:formaldehyde glycolaldehydetransferase, encoded by WP_000006777.1.
- formaldehyde + D-xylulose 5-phosphate(2-) ⇌ glycerone + Glyceraldehyde 3-phosphate in the cytosol. D-Xylulose-5-phosphate:formaldehyde glycolaldehydetransferase, encoded by WP_000006777.1.
- hydroxymethylglutathione + Nicotinamide adenine dinucleotide ⇌ S-formylglutathionate(1-) + proton + Nicotinamide adenine dinucleotide - reduced in the cytosol. formaldehyde dehydrogenase (EC 1.1.1, 1.1.1.284), encoded by SEEECHS4_RS38570. MetaNetX MNXR2062.
- S-(hydroxymethyl)glutathione(1-) + Nicotinamide adenine dinucleotide phosphate ⇌ S-formylglutathionate(1-) + proton + Nicotinamide adenine dinucleotide phosphate - reduced in the cytosol. S-(hydroxymethyl)glutathione:NADP+ oxidoreductase (EC 1.1.1.284), encoded by WP_000646124.1 or SEEECHS4_RS38570. MetaNetX MNXR8605.

Genes: WP_001149563.1, SEEECHS4_RS31225, WP_000006777.1, SEEECHS4_RS38570, WP_000646124.1

Subsystem: Methane metabolism